One subsystem of AGORA2 Bifidobacterium breve HPH0326, a genome-scale metabolic model of Bifidobacterium breve HPH0326, version 2.01: 12 reactions and 11 genes.

reaction | equation | compartment | EC | gene rule | PMID
adenylsuccinate lyase | N6-(1,2-Dicarboxyethyl)-AMP <=> AMP + Fumarate | cytosol | 4.3.2.2 | 6666666.58908.peg.865 | -
adenylosuccinate lyase | (S)-2-[5-Amino-1-(5-phospho-D-ribosyl)imidazole-4-carboxamido]succinate <=> 5-Amino-1-(5-Phospho-D-ribosyl)imidazole-4-carboxamide + Fumarate | cytosol | 4.3.2.2 | 6666666.58908.peg.865 | -
Phosphoribosylaminoimidazolecarboxamide Formyltransferase | 10-Formyltetrahydrofolate + 5-Amino-1-(5-Phospho-D-ribosyl)imidazole-4-carboxamide <=> 5-Formamido-1-(5-phospho-D-ribosyl)imidazole-4-carboxamide + 5,6,7,8-Tetrahydrofolate | cytosol | 2.1.2.3 | 1203540.3.1741_12.peg | -
IMP Cyclohydrolase | H2O + IMP <=> 5-Formamido-1-(5-phospho-D-ribosyl)imidazole-4-carboxamide | cytosol | 2.1.2.3, 3.5.4.10 | 1203540.3.1741_12.peg | -
Glutamine Phosphoribosyldiphosphate Amidotransferase | L-glutamine + H2O + 5-Phospho-alpha-D-ribose 1-diphosphate => L-glutamate + Diphosphate + 5-Phospho-beta-D-ribosylamine | cytosol | 2.4.2.14 | 1203540.3.674.peg | -
phosphoribosylglycinamide synthetase | ATP + Glycine + 5-Phospho-beta-D-ribosylamine => ADP + N1-(5-Phospho-D-ribosyl)glycinamide + H+ + phosphate | cytosol | 6.3.4.13 | 1203540.3.672.peg | -
phosphoribosylglycinamide formyltransferase, irreversible | 10-Formyltetrahydrofolate + N1-(5-Phospho-D-ribosyl)glycinamide => N2-Formyl-N1-(5-phospho-D-ribosyl)glycinamide + H+ + 5,6,7,8-Tetrahydrofolate | cytosol | 2.1.2.2 | 1203540.3.685_4.peg | -
Phosphoribosylformylglycinamidine Synthase | ATP + N2-Formyl-N1-(5-phospho-D-ribosyl)glycinamide + L-glutamine + H2O => ADP + 2-(Formamido)-N1-(5-phospho-D-ribosyl)acetamidine + L-glutamate + H+ + phosphate | cytosol | 6.3.5.3 | 1203540.3.683_5_6.peg or 1203540.3.683_5_6.peg | -
phosphoribosylaminoimidazole synthase | ATP + 2-(Formamido)-N1-(5-phospho-D-ribosyl)acetamidine => ADP + 5-amino-1-(5-phospho-D-ribosyl)imidazole + 2 H+ + phosphate | cytosol | 6.3.3.1 | 1203540.3.673_8.peg | -
Phosphoribosylaminoimidazole carboxylase | 5-amino-1-(5-phospho-D-ribosyl)imidazole + ATP + Bicarbonate => 5-amino-1-(5-phospho-D-ribosyl)imidazole-4-carboxylate + ADP + H+ + phosphate | cytosol | 4.1.1.21 | 1203540.3.656_22.peg or 1203540.3.657_9.peg | -
phosphoribosylaminoimidazolesuccinocarboxamide synthase | 5-amino-1-(5-phospho-D-ribosyl)imidazole-4-carboxylate + L-aspartate + ATP => (S)-2-[5-Amino-1-(5-phospho-D-ribosyl)imidazole-4-carboxamido]succinate + ADP + H+ + phosphate | cytosol | 6.3.2.6 | 1203540.3.684_10.peg | -
GAR transformylase-T | ATP + Formate + N1-(5-Phospho-D-ribosyl)glycinamide => ADP + N2-Formyl-N1-(5-phospho-D-ribosyl)glycinamide + H+ + phosphate | cytosol | 2.1.2.- | 6666666.58908.peg.684 | -

Genes: 6666666.58908.peg.865, 1203540.3.1741_12.peg, 1203540.3.656_22.peg, 1203540.3.657_9.peg, 1203540.3.685_4.peg, 6666666.58908.peg.684, 1203540.3.674.peg, 1203540.3.672.peg, 1203540.3.673_8.peg, 1203540.3.684_10.peg, 1203540.3.683_5_6.peg

Subsystem: Purine synthesis